Pentose phosphate pathway in Latilactobacillus sakei subsp. sakei LS25
Subsystem of Lactobacillus sakei subsp. sakei LS25 (Tjmoutinho/Lactobacillus), a genome-scale metabolic model of Latilactobacillus sakei subsp. sakei LS25. It holds 14 reactions and 16 genes.
The model file names no subsystems; reactions are grouped by the subsystem or pathway that their identifiers have in BiGG, VMH, KEGG or MetaCyc, so a group may be only a fragment of its pathway.

1. ATP:D-ribose 5-phosphotransferase, EC 2.7.1.15
   ATP + D-Ribose <=> ADP + H+ + ribose-5-phosphate  (cytosol)
   Genes: 1285582_._4_._peg_._209

2. ATP:D-ribose-5-phosphate diphosphotransferase, EC 2.7.6.1
   ATP + ribose-5-phosphate <=> AMP + H+ + PRPP  (cytosol)
   Genes: 1285582_._4_._peg_._1687

3. D-Ribose 1,5-phosphomutase, EC 5.4.2.2, 5.4.2.7
   Ribose 1-phosphate <=> ribose-5-phosphate  (cytosol)
   Genes: 1285582_._4_._peg_._858 or 1285582_._4_._peg_._1934

4. ATP:2-dehydro-3-deoxy-D-gluconate 6-phosphotransferase, EC 2.7.1.178, 2.7.1.45
   ATP + 2-keto-3-deoxygluconate <=> ADP + H+ + 2-Keto-3-deoxy-6-phosphogluconate  (cytosol)
   Genes: 1285582_._4_._peg_._1040 or 1285582_._4_._peg_._66

5. 2-dehydro-3-deoxy-D-gluconate-6-phosphate D-glyceraldehyde-3-phosphate-lyase, EC 4.1.2.-, 4.1.2.14
   2-Keto-3-deoxy-6-phosphogluconate <=> Pyruvate + Glyceraldehyde3-phosphate  (cytosol)
   Genes: 1285582_._4_._peg_._792 and 1285582_._4_._peg_._792

6. 2-deoxy-D-ribose-5-phosphate acetaldehyde-lyase (D-glyceraldehyde-3-phosphate-forming), EC 4.1.2.4
   deoxyribose-5-phosphate <=> Acetaldehyde + Glyceraldehyde3-phosphate  (cytosol)
   Genes: 1285582_._4_._peg_._857

7. 2-Deoxy-D-ribose 1-phosphate 1,5-phosphomutase, EC 5.4.2.7
   deoxyribose-1-phosphate <=> deoxyribose-5-phosphate  (cytosol)
   Genes: 1285582_._4_._peg_._858

8. Deoxyribokinase, EC 2.7.1.15
   ADP + H+ + deoxyribose-5-phosphate <=> ATP + Thyminose  (cytosol)
   Genes: 1285582_._4_._peg_._209

9. ATP:D-Gluconate 6-phosphotransferase, EC 2.7.1.12
   ATP + GLCN <=> ADP + H+ + 6-Phospho-D-gluconate  (cytosol)
   Genes: 1285582_._4_._peg_._346 or 1285582_._4_._peg_._346

10. 6-Phospho-D-gluconate:NADP+ 2-oxidoreductase (decarboxylating), EC 1.1.1.351, 1.1.1.44
   NADP + 6-Phospho-D-gluconate => NADPH + CO2 + D-Ribulose5-phosphate  (cytosol)
   Genes: 1285582_._4_._peg_._1425 or 1285582_._4_._peg_._345

11. D-Ribulose-5-phosphate 3-epimerase, EC 5.1.3.1
   D-Ribulose5-phosphate <=> D-Xylulose5-phosphate  (cytosol)
   Genes: 1285582_._4_._peg_._713 or 1285582_._4_._peg_._1548

12. D-Xylulose 5-phosphate D-glyceraldehyde-3-phosphate-lyase (adding phosphate; acetyl-phosphate-forming), EC 4.1.2.22, 4.1.2.9
   Phosphate + D-Xylulose5-phosphate => H2O + Glyceraldehyde3-phosphate + Acetylphosphate  (cytosol)
   Genes: 1285582_._4_._peg_._338

13. beta-D-Glucose-6-phosphate:NADP+ 1-oxoreductase, EC 1.1.1.49
   NADP + beta-D-Glucose 6-phosphate <=> NADPH + H+ + 6-phospho-D-glucono-1-5-lactone  (cytosol)
   Genes: 1285582_._4_._peg_._425

14. 6-Phospho-D-glucono-1,5-lactone lactonohydrolase, EC 3.1.1.31
   H2O + 6-phospho-D-glucono-1-5-lactone => H+ + 6-Phospho-D-gluconate  (cytosol)
   Genes: 1285582_._4_._peg_._511